Pyruvate metabolism - Streptomyces sp. SirexAA-E
KEGG pathway ssx00620
Organism: Streptomyces sp. SirexAA-E (Prokaryotes > Bacteria > Actinomycetota > Streptomyces)
The steps and any description are KEGG's general ones. This genome's genes are matched to them by orthology.
Only part of this genome's gene assignments is listed here.
Class: Metabolism > Carbohydrate metabolism

## Pyruvate oxidation, pyruvate => acetyl-CoA (module M00307, complete in this genome)
(1) Pyruvate + Thiamin diphosphate => 2-(alpha-Hydroxyethyl)thiamine diphosphate. Pyruvate + Thiamin diphosphate <=> 2-(alpha-Hydroxyethyl)thiamine diphosphate + CO2 (R00014, EC 1.2.4.1). Catalysed by pyruvate dehydrogenase E1 component: SACTE_1607, SACTE_1862.
(2) 2-(alpha-Hydroxyethyl)thiamine diphosphate + Enzyme N6-(lipoyl)lysine <=> [Dihydrolipoyllysine-residue acetyltransferase] S-acetyldihydrolipoyllysine + Thiamin diphosphate (R03270, EC 1.2.4.1). Catalysed by pyruvate dehydrogenase E1 component: SACTE_1607, SACTE_1862.
(3) [Dihydrolipoyllysine-residue acetyltransferase] S-acetyldihydrolipoyllysine <=> Acetyl-CoA + Enzyme N6-(dihydrolipoyl)lysine. Acetyl-CoA + Enzyme N6-(dihydrolipoyl)lysine <=> CoA + [Dihydrolipoyllysine-residue acetyltransferase] S-acetyldihydrolipoyllysine (R02569, EC 2.3.1.12). Catalysed by pyruvate dehydrogenase E2 component (dihydrolipoyllysine-residue acetyltransferase): SACTE_1605.
* Alternative to steps 1-3: Pyruvate => Acetyl-CoA. Pyruvate + CoA + NAD+ <=> Acetyl-CoA + CO2 + NADH + H+ (R00209, EC 1.2.1.104). Catalysed by pyruvate dehydrogenase E1 component: SACTE_1607, SACTE_1862; dihydrolipoyl dehydrogenase: SACTE_1604; pyruvate dehydrogenase E2 component (dihydrolipoyllysine-residue acetyltransferase): SACTE_1605. Alternatively: 2 Reduced ferredoxin + Acetyl-CoA + CO2 + 2 H+ <=> 2 Oxidized ferredoxin + Pyruvate + CoA (R01196, EC 1.2.7.11). Catalysed by 2-oxoglutarate/2-oxoacid ferredoxin oxidoreductase subunit alpha: SACTE_3916; 2-oxoglutarate/2-oxoacid ferredoxin oxidoreductase subunit beta: SACTE_3915.
(4) Enzyme N6-(dihydrolipoyl)lysine <=> Enzyme N6-(lipoyl)lysine. Enzyme N6-(dihydrolipoyl)lysine + NAD+ <=> Enzyme N6-(lipoyl)lysine + NADH + H+ (R07618, EC 1.8.1.4). Catalysed by dihydrolipoyl dehydrogenase: SACTE_1604.

## Phosphate acetyltransferase-acetate kinase pathway, acetyl-CoA => acetate (module M00579, complete in this genome)
(1) Acetyl-CoA <=> Acetyl phosphate. Acetyl-CoA + Orthophosphate <=> CoA + Acetyl phosphate (R00230, EC 2.3.1.8). Catalysed by phosphate acetyltransferase: SACTE_4617.
(2) Acetyl phosphate <=> Acetate. ATP + Acetate <=> ADP + Acetyl phosphate (R00315, EC 2.7.2.1). Catalysed by acetate kinase: SACTE_4616.

## CAM (Crassulacean acid metabolism), dark (module M00168, complete in this genome)
(1) Phosphoenolpyruvate + CO2 => Oxaloacetate. Orthophosphate + Oxaloacetate <=> H2O + Phosphoenolpyruvate + CO2 (R00345, EC 4.1.1.31). Catalysed by phosphoenolpyruvate carboxylase: SACTE_2589.
(2) Oxaloacetate <=> (S)-Malate. (S)-Malate + NAD+ <=> Oxaloacetate + NADH + H+ (R00342, EC 1.1.1.37). Catalysed by malate dehydrogenase: SACTE_4083.

## Further reactions
* Pyruvate <=> Phosphoenolpyruvate. ATP + Pyruvate + Orthophosphate <=> AMP + Phosphoenolpyruvate + Diphosphate (R00206, EC 2.7.9.1). Catalysed by pyruvate, orthophosphate dikinase: SACTE_1934.
* Phosphoenolpyruvate => Pyruvate. ATP + Pyruvate <=> ADP + Phosphoenolpyruvate (R00200, EC 2.7.1.40). Catalysed by pyruvate kinase: SACTE_1433, SACTE_4615.
* Acetyl phosphate => Acetate. Acetyl phosphate + H2O <=> Acetate + Orthophosphate (R00317, EC 3.6.1.7). Catalysed by acylphosphatase: SACTE_4796.
* Acetate <=> Acetyl adenylate. ATP + Acetate <=> Diphosphate + Acetyl adenylate (R00316, EC 6.2.1.1). Catalysed by acetyl-CoA synthetase: SACTE_3012, SACTE_5438, SACTE_5651.
* Acetyl adenylate <=> Acetyl-CoA. Acetyl adenylate + CoA <=> AMP + Acetyl-CoA (R00236, EC 6.2.1.1). Catalysed by acetyl-CoA synthetase: SACTE_3012, SACTE_5438, SACTE_5651.
* Acetyl-CoA => Acetoacetyl-CoA. 2 Acetyl-CoA <=> CoA + Acetoacetyl-CoA (R00238, EC 2.3.1.9). Catalysed by acetyl-CoA C-acetyltransferase: SACTE_2544, SACTE_2706, SACTE_4591, SACTE_5357, SACTE_5895.
* Acetyl-CoA => (S)-Malate. (S)-Malate + CoA <=> Acetyl-CoA + H2O + Glyoxylate (R00472, EC 2.3.3.9). Catalysed by malate synthase: SACTE_5472.
* (S)-Malate <=> Pyruvate. (S)-Malate + NAD+ <=> Pyruvate + CO2 + NADH + H+ (R00214, EC 1.1.1.38). Catalysed by malate dehydrogenase (oxaloacetate-decarboxylating): SACTE_2431, SACTE_4502.
* Pyruvate => Oxaloacetate. ATP + Pyruvate + HCO3- <=> ADP + Orthophosphate + Oxaloacetate (R00344, EC 6.4.1.1). Catalysed by pyruvate carboxylase: SACTE_5092.
* Pyruvate => Acetate. Pyruvate + Ubiquinone + H2O <=> Acetate + Ubiquinol + CO2 (R03145, EC 1.2.5.1). Catalysed by pyruvate dehydrogenase (quinone): SACTE_0312, SACTE_5394, SACTE_6010.
* Acetyl-CoA => Malonyl-CoA. ATP + Acetyl-CoA + HCO3- <=> ADP + Orthophosphate + Malonyl-CoA (R00742, EC 6.4.1.2). Catalysed by acetyl-CoA/propionyl-CoA/long-chain acyl-CoA carboxylase, biotin carboxylase, biotin carboxyl carrier protein: SACTE_4181, SACTE_6342.
* Acetyl-CoA => alpha-Isopropylmalate. alpha-Isopropylmalate + CoA <=> Acetyl-CoA + 3-Methyl-2-oxobutanoic acid + H2O (R01213, EC 2.3.3.13). Catalysed by 2-isopropylmalate synthase: SACTE_1948, SACTE_2140, SACTE_4729.
* (R)-Lactate <=> Pyruvate. (R)-Lactate + NAD+ <=> Pyruvate + NADH + H+ (R00704, EC 1.1.1.28). Catalysed by D-lactate dehydrogenase: SACTE_1550.
* Phosphoenolpyruvate => Pyruvate. Nucleoside triphosphate + Pyruvate <=> NDP + Phosphoenolpyruvate (R02320, EC 2.7.1.40). Catalysed by pyruvate kinase: SACTE_1433, SACTE_4615.
* Oxaloacetate <=> Phosphoenolpyruvate. GTP + Oxaloacetate <=> GDP + Phosphoenolpyruvate + CO2 (R00431, EC 4.1.1.32). Catalysed by phosphoenolpyruvate carboxykinase (GTP): SACTE_4224.
* Oxaloacetate <=> Phosphoenolpyruvate. ITP + Oxaloacetate <=> IDP + Phosphoenolpyruvate + CO2 (R00726, EC 4.1.1.32). Catalysed by phosphoenolpyruvate carboxykinase (GTP): SACTE_4224.
* (S)-Malate <=> Fumarate. (S)-Malate <=> Fumarate + H2O (R01082, EC 4.2.1.2). Catalysed by fumarate hydratase, class I: SACTE_4295; fumarate hydratase, class II: SACTE_4294.
* Ethanol <=> Acetaldehyde. Ethanol + NADP+ <=> Acetaldehyde + NADPH + H+ (R00746, EC 1.1.1.2). Catalysed by alcohol dehydrogenase (NADP+): SACTE_0731, SACTE_0774.
* Acetaldehyde <=> Acetyl-CoA. Acetaldehyde + CoA + NAD+ <=> Acetyl-CoA + NADH + H+ (R00228, EC 1.2.1.10). Catalysed by acetaldehyde dehydrogenase: SACTE_4115.
* Acetaldehyde <=> Acetate. Acetaldehyde + NAD+ + H2O <=> Acetate + NADH + H+ (R00710, EC 1.2.1.3). Catalysed by aldehyde dehydrogenase (NAD+): SACTE_0871, SACTE_1149, SACTE_2724, SACTE_2864, SACTE_4172.
* Ethanol <=> Acetaldehyde. Ethanol + NAD+ <=> Acetaldehyde + NADH + H+ (R00754, EC 1.1.1.1). Catalysed by S-(hydroxymethyl)glutathione dehydrogenase / alcohol dehydrogenase: SACTE_1148; alcohol dehydrogenase, propanol-preferring: SACTE_6099.
* (R)-S-Lactoylglutathione => (R)-Lactate. (R)-S-Lactoylglutathione + H2O <=> Glutathione + (R)-Lactate (R01736, EC 3.1.2.6). Catalysed by hydroxyacylglutathione hydrolase: SACTE_0913.
* (R)-S-Lactoylglutathione <=> Methylglyoxal. (R)-S-Lactoylglutathione <=> Glutathione + Methylglyoxal (R02530, EC 4.4.1.5). Catalysed by lactoylglutathione lyase: SACTE_6061.

## Modules complete in this genome
* Phosphate acetyltransferase-acetate kinase pathway, acetyl-CoA => acetate (M00579)
* CAM (Crassulacean acid metabolism), dark (M00168)
* Pyruvate oxidation, pyruvate => acetyl-CoA (M00307)
